SRR9219827.asm1 (Gibbons-Lab/2021_microbiome_course_data): Reactions with no subsystem
Organism: an organism or community that the file does not name
45 reactions and 29 genes.

1. Aryl alcohol dehydrogenase
   NADH + Phenylacetaldehyde <=> NAD+ + Phenylethyl alcohol  (cytosol)
   Genes: k141_29_383

2. Acetyl diaminopimelate deacetylase
   N6 Acetyl LL 2 6 diaminoheptanedioate + H2O + H+ => LL-2,6-Diaminoheptanedioate + Acetate  (cytosol)
   Genes: k141_23_20

3. Metb1 (rev)
   O Acetyl L homoserine + L-Cysteine <=> Acetate + L-Cystathionine + H+  (cytosol)
   Genes: k141_29_41

4. Phosphomethylpyrimidine synthase
   5-amino-1-(5-phospho-D-ribosyl)imidazole + S-Adenosyl-L-methionine => 4-Amino-2-methyl-5-phosphomethylpyrimidine + Carbon monoxide + 5'-Deoxyadenosine + Formate + H+ + L-Methionine  (cytosol)
   Genes: k141_29_340

5. 4-amino-5-hydroxymethyl-2-methylpyrimidine 5-phosphotransferase (ATP)
   4-Amino-2-methyl-5-phosphomethylpyrimidine + ATP => 2-Methyl-4-amino-5-hydroxymethylpyrimidine diphosphate + ADP + H+  (cytosol)

6. Biomass reaction
   0.000223 10-Formyltetrahydrofolate + 0.513689 L-Alanine + 0.000223 S-Adenosyl-L-methionine + 0.295792 L-Arginine + 0.241055 L-Asparagine + 0.241055 L-Aspartate + 54.1248 ATP + 0.005205 Calcium + 0.005205 Chloride + 0.000576 CoA + 0.0001 Co2+ + 0.133508 CTP + 0.000709 Copper + 0.09158 L-Cysteine + 0.026166 DATP + 0.027017 DCTP + 0.027017 DGTP + 0.026166 DTTP + 0.000223 FAD + 0.006715 Fe2+ + 0.007808 Iron (Fe3+) + 0.26316 L-Glutamine + 0.26316 L-Glutamate + 0.612638 Glycine + 0.215096 GTP + 48.6015 H2O + 0.094738 L-Histidine + 0.290529 L-Isoleucine + 0.195193 Potassium + 0.450531 L-Leucine + 0.343161 L-Lysine + 0.153686 L-Methionine + 0.008675 Magnesium + 0.000223 5,10-Methylenetetrahydrofolate + 0.000691 Manganese + 0.0001 Menaquinol 8 + 0.001831 NAD+ + 0.000447 NADP+ + 0.185265 L-Phenylalanine + 0.221055 L-Proline + 0.000223 Pyridoxal 5'-phosphate + 0.000223 Riboflavin C17H20N4O6 + 0.215792 L-Serine + 0.004338 Sulfate + 0.000223 5,6,7,8-Tetrahydrofolate + 0.000223 Thiamine diphosphate + 0.253687 L-Threonine + 0.056843 L-Tryptophan + 0.137896 L-Tyrosine + 0.1 Undecaprenyl-diphospho-N-acetylmuramoyl-(N-acetylglucosamine)-L-ala-D-glu-meso-2,6-diaminopimeloyl-D-ala-D-ala + 0.144104 UTP + 0.423162 L-Valine + 0.000341 Zinc => 53.95 ADP + 53.95 H+ + 53.9457 Phosphate + 0.773903 Diphosphate  (cytosol)

7. Phosphoribosylaminoimidazole carboxylase
   5-amino-1-(5-phospho-D-ribosyl)imidazole + ATP + CO2 + H2O => 5-Carboxyamino-1-(5-phospho-D-ribosyl)imidazole + ADP + 2 H+ + Phosphate  (cytosol)
   Genes: k141_29_53

8. Phosphoribosylaminoimidazole carboxymutase
   5-Carboxyamino-1-(5-phospho-D-ribosyl)imidazole => 5-amino-1-(5-phospho-D-ribosyl)imidazole-4-carboxylate  (cytosol)
   Genes: k141_29_52

9. Anthranilate synthase (NH3)
   Chorismate + Ammonia => Anthranilate + H2O + Pyruvate  (cytosol)
   Genes: k141_14_78 and k141_25_47

10. Pyruvate acetaldehydetransferase (decarboxylating)
   2 H+ + Pyruvate + Thiamine diphosphate => 2-(alpha-Hydroxyethyl)thiamine diphosphate + CO2  (cytosol)
   Genes: k141_33_153 and k141_33_154

11. 2-aceto-2-hydroxybutanoate synthase
   2-(alpha-Hydroxyethyl)thiamine diphosphate + 2-Oxobutanoate => (S)-2-Aceto-2-hydroxybutanoate + H+ + Thiamine diphosphate  (cytosol)
   Genes: k141_33_153 and k141_33_154

12. PDC
   2-(alpha-Hydroxyethyl)thiamine diphosphate <=> Acetaldehyde + Thiamine diphosphate  (cytosol)

13. Acetolactate synthase
   2-(alpha-Hydroxyethyl)thiamine diphosphate + Pyruvate => (S)-2-Acetolactate + H+ + Thiamine diphosphate  (cytosol)
   Genes: k141_33_153 and k141_33_154

14. L-asparaginase
   L-Asparagine + H2O => L-Aspartate + H+ + Ammonia  (cytosol)
   Genes: k141_23_213

15. CTP synthase (NH3)
   ATP + Ammonia + UTP => ADP + CTP + H+ + Phosphate  (cytosol)
   Genes: k141_29_275

16. Cysteine lyase (nadph)
   L-Cysteine + H+ + NADPH => L-Alanine + Hydrogen sulfide + NADP+  (cytosol)
   Genes: k141_29_280

17. Diaminohydroxyphosphoribosylaminopyrimidine deaminase
   2 5 Diamino 6 hydroxy 4 5 phosphoribosylamino pyrimidine + H2O => 5-Amino-6-(5'-phosphoribosylamino)uracil + Ammonia  (cytosol)
   Genes: k141_33_364

18. FGFT
   N2-Formyl-N1-(5-phospho-D-ribosyl)glycinamide + 2 H+ + 5,6,7,8-Tetrahydrofolate => N1-(5-Phospho-D-ribosyl)glycinamide + H2O + 5,10-Methenyltetrahydrofolate  (cytosol)
   Genes: k141_29_69

19. Aldose 1 epimerase
   D-Galactose <=> Alpha D galactose  (cytosol)

20. Galactokinase
   Alpha D galactose + ATP => ADP + Alpha-D-Galactose 1-phosphate + H+  (cytosol)
   Genes: k141_19_57

21. Glutamine synthetase
   ATP + L-Glutamate + Ammonia => ADP + L-Glutamine + Phosphate  (cytosol)
   Genes: k141_14_147

22. Glutamyl tRNA synthetase
   ATP + L-Glutamate + TRNA (Glu) => AMP + L-Glutamyl-tRNA(Glu) + Diphosphate  (cytosol)
   Genes: k141_33_113

23. Glycine oxidase
   Glycine + H2O + O2 => Glyoxylate + Hydrogen peroxide + H+ + Ammonia  (cytosol)
   Genes: k141_33_7

24. Glutaredoxin reductase, EC 1.8.4.2
   Glutaredoxin (oxidized) + 2 Reduced glutathione => Glutaredoxin (reduced) + Oxidized glutathione  (cytosol)

25. Carboxylic acid dissociation
   H+ + Bicarbonate <=> Carbonic acid  (cytosol)
   Genes: none (spontaneous)

26. Histidinol dehydrogenase
   L-Histidinol + NAD+ => 2 H+ + L-Histidinal + NADH  (cytosol)
   Genes: k141_23_163

27. Histidinal dehydrogenase
   H2O + L-Histidinal + NAD+ => H+ + L-Histidine + NADH  (cytosol)
   Genes: k141_23_163

28. 2C-methyl-D-erythritol 2,4 cyclodiphosphate dehydratase (FRDX)
   2-C-methyl-D-erythritol 2,4-cyclodiphosphate + 2 Reduced ferredoxin + H+ => 2 Oxidized ferredoxin + 1-hydroxy-2-methyl-2-(E)-butenyl 4-diphosphate + H2O  (cytosol)
   Genes: k141_23_198

29. NADH peroxidase, EC 1.11.1.1
   Hydrogen peroxide + H+ + NADH => 2 H2O + NAD+  (cytosol)
   Genes: k141_16_1 or (k141_16_1 and k141_16_2)

30. Prenyl transferase
   Farnesyl diphosphate + 4 Isopentenyl diphosphate => All-trans-Heptaprenyl diphosphate + 4 Diphosphate  (cytosol)
   Genes: k141_23_50

31. Trehalose-6-phosphate glycosidase
   Phosphate + Alpha,alpha'-Trehalose 6-phosphate => Beta D Glucose 1 phosphate + D-Glucose 6-phosphate  (cytosol)

32. L-threonine deaminase
   L-Threonine => 2-Oxobutanoate + H+ + Ammonia  (cytosol)
   Genes: k141_31_4

33. Tryptophan synthase
   C'-(3-Indolyl)-glycerol 3-phosphate => Glyceraldehyde 3-phosphate + Indole  (cytosol)
   Genes: k141_14_76 and k141_14_77

34. Tryptophan synthase
   Indole + L-Serine <=> H2O + L-Tryptophan  (cytosol)
   Genes: k141_14_76 and k141_14_77

35. Aromatic amino acid aminotransferase phenylalanine
   Indolepyruvate + L-Phenylalanine <=> Phenylpyruvate + L-Tryptophan  (cytosol)
   Genes: k141_16_13

36. Aromatic amino acid aminotransferase phenylalanine
   4-Methyl-2-oxopentanoate + L-Phenylalanine <=> L-Leucine + Phenylpyruvate  (cytosol)
   Genes: k141_16_13

37. Aromatic amino acid aminotransferase tryptophan
   4-Methyl-2-oxopentanoate + L-Tryptophan <=> Indolepyruvate + L-Leucine  (cytosol)
   Genes: k141_16_13

38. Aromatic amino acid aminotransferase tryptophan
   (S)-3-Methyl-2-oxopentanoate + L-Tryptophan <=> L-Isoleucine + Indolepyruvate  (cytosol)
   Genes: k141_16_13

39. Aromatic amino acid aminotransferase phenylalanine
   (S)-3-Methyl-2-oxopentanoate + L-Phenylalanine <=> L-Isoleucine + Phenylpyruvate  (cytosol)
   Genes: k141_16_13

40. Aromatic amino acid aminotransferase tyrosine
   (S)-3-Methyl-2-oxopentanoate + L-Tyrosine <=> 3-(4-Hydroxyphenyl)pyruvate + L-Isoleucine  (cytosol)
   Genes: k141_16_13

41. Aromatic amino acid aminotransferase tyrosine
   4-Methyl-2-oxopentanoate + L-Tyrosine <=> 3-(4-Hydroxyphenyl)pyruvate + L-Leucine  (cytosol)
   Genes: k141_16_13

42. Aromatic amino acid aminotransferase tyrosine
   Phenylpyruvate + L-Tyrosine <=> 3-(4-Hydroxyphenyl)pyruvate + L-Phenylalanine  (cytosol)
   Genes: k141_16_13

43. Aromatic amino acid aminotransferase tyrosine
   Indolepyruvate + L-Tyrosine <=> 3-(4-Hydroxyphenyl)pyruvate + L-Tryptophan  (cytosol)
   Genes: k141_16_13

44. L-phenylalanine oxidoreductase (decarboxylating)
   O2 + L-Phenylalanine => CO2 + H2O + 2 Phenylacetamide  (cytosol)

45. Amidase
   H2O + 2 Phenylacetamide => H+ + Ammonia + Phenylacetic acid  (cytosol)
   Genes: k141_32_51